AGORA2 Salmonella enterica subsp enterica serovar Enteritidis str SL913: Methane metabolism
Organism: Salmonella enterica subsp enterica serovar Enteritidis str SL913
5 reactions and 5 genes.

1. 6-phospho-3-hexuloisomerase (6P3HXI), EC 5.3.1.27
   D-arabino-6-Phospho-hex-3-ulose <=> D-Fructose 6-phosphate  (cytosol)
   Genes: SEEEL913_RS29430 or WP_001149563.1

2. alpha,beta-Dihydroxyethyl-TPP:formaldehyde glycolaldehydetransferase (FALDGAT)
   alpha,beta-Dihydroxyethyl-ThDP + formaldehyde <=> glycerone + H+ + Thiamine diphosphate  (cytosol)
   Genes: WP_000006777.1

3. D-Xylulose-5-phosphate:formaldehyde glycolaldehydetransferase (X5PGAT)
   formaldehyde + D-xylulose 5-phosphate(2-) <=> glycerone + Glyceraldehyde 3-phosphate  (cytosol)
   Genes: WP_000006777.1

4. formaldehyde dehydrogenase (FALDH2), EC 1.1.1, 1.1.1.284
   hydroxymethylglutathione + NAD+ <=> S-formylglutathionate(1-) + H+ + NADH  (cytosol)
   Genes: SEEEL913_RS31275

5. S-(hydroxymethyl)glutathione:NADP+ oxidoreductase (SHMGTyOX), EC 1.1.1.284
   S-(hydroxymethyl)glutathione(1-) + NADP+ <=> S-formylglutathionate(1-) + H+ + NADPH  (cytosol)
   Genes: WP_000646124.1 or SEEEL913_RS31275

Genes: SEEEL913_RS29430, WP_001149563.1, WP_000006777.1, SEEEL913_RS31275, WP_000646124.1